Pathway: Arginine and proline metabolism - Delftia sp. UGAL515B_04
KEGG pathway delu00330
Organism: Delftia sp. UGAL515B_04 (Prokaryotes > Bacteria > Betaproteobacteria > Delftia)
Projected from a reference pathway through KEGG orthologs, so not all of it need apply to this organism.
Only part of this genome's gene assignments is listed here.
Class: Metabolism > Amino acid metabolism

[Proline degradation, proline => glutamate (module M00970, complete in this genome)]
(1) L-Proline => (S)-1-Pyrroline-5-carboxylate. L-Proline + Quinone <=> (S)-1-Pyrroline-5-carboxylate + Hydroquinone (R01253, EC 1.5.5.2). Catalysed by RHH-type transcriptional regulator, proline utilization regulon repressor / proline dehydrogenase / delta 1-pyrroline-5-carboxylate dehydrogenase: putA (OK021_09280).
(2) (S)-1-Pyrroline-5-carboxylate <=> L-Glutamate 5-semialdehyde. L-Glutamate 5-semialdehyde <=> (S)-1-Pyrroline-5-carboxylate + H2O (R03314). Non-enzymatic.
(3) L-Glutamate 5-semialdehyde => L-Glutamate. L-Glutamate 5-semialdehyde + NADP+ + H2O <=> L-Glutamate + NADPH + H+ (R13148, EC 1.2.1.88). Catalysed by RHH-type transcriptional regulator, proline utilization regulon repressor / proline dehydrogenase / delta 1-pyrroline-5-carboxylate dehydrogenase: putA.

[Further reactions]
  L-Glutamate => L-Glutamyl 5-phosphate. ATP + L-Glutamate <=> ADP + L-Glutamyl 5-phosphate (R00239, EC 2.7.2.11). Catalysed by glutamate 5-kinase: proB (OK021_11875).
  L-Glutamate 5-semialdehyde => L-Glutamate. L-Glutamate 5-semialdehyde + NAD+ + H2O <=> L-Glutamate + NADH + H+ (R00245, EC 1.2.1.88). Catalysed by RHH-type transcriptional regulator, proline utilization regulon repressor / proline dehydrogenase / delta 1-pyrroline-5-carboxylate dehydrogenase: putA.
  (S)-1-Pyrroline-5-carboxylate => L-Glutamate. (S)-1-Pyrroline-5-carboxylate + NAD+ + 2 H2O <=> L-Glutamate + NADH + H+ (R00707, EC 1.2.1.88). Catalysed by RHH-type transcriptional regulator, proline utilization regulon repressor / proline dehydrogenase / delta 1-pyrroline-5-carboxylate dehydrogenase: putA.
  L-4-Hydroxyglutamate semialdehyde => L-erythro-4-Hydroxyglutamate. L-erythro-4-Hydroxyglutamate + NADH + H+ <=> L-4-Hydroxyglutamate semialdehyde + NAD+ + H2O (R05051, EC 1.2.1.88). Catalysed by RHH-type transcriptional regulator, proline utilization regulon repressor / proline dehydrogenase / delta 1-pyrroline-5-carboxylate dehydrogenase: putA.
  L-1-Pyrroline-3-hydroxy-5-carboxylate => L-erythro-4-Hydroxyglutamate. L-1-Pyrroline-3-hydroxy-5-carboxylate + NAD+ + 2 H2O <=> L-erythro-4-Hydroxyglutamate + NADH + H+ (R04444, EC 1.2.1.88). Catalysed by RHH-type transcriptional regulator, proline utilization regulon repressor / proline dehydrogenase / delta 1-pyrroline-5-carboxylate dehydrogenase: putA.
  L-1-Pyrroline-3-hydroxy-5-carboxylate => L-erythro-4-Hydroxyglutamate. L-1-Pyrroline-3-hydroxy-5-carboxylate + NADP+ + 2 H2O <=> L-erythro-4-Hydroxyglutamate + NADPH + H+ (R04445, EC 1.2.1.88). Catalysed by RHH-type transcriptional regulator, proline utilization regulon repressor / proline dehydrogenase / delta 1-pyrroline-5-carboxylate dehydrogenase: putA.

[Modules complete in this genome]
  Proline degradation, proline => glutamate (M00970)
